N-glycan metabolism in Homo sapiens
Subsystem of Genome-scale metabolic model for hepatocytes, iHepatocytes2322 (SysBioChalmers/EnzymeConstrained_humanModels), a genome-scale metabolic model of Homo sapiens. It holds 90 reactions and 64 genes.

- isopentenyl-pPP_C5H12O7P2 + 17.6 trans,trans,cis-geranyl-geranyl-pp_C20H36O7P2 → 0.1 dehydrodolichol-diphosphate_C20H36O7P2(C5H8)n + 17.6 PPi_H4O7P2 in the cytosol. HMR_7254 (EC 2.5.1.87), encoded by DHDDS.
- dehydrodolichol-diphosphate_C20H36O7P2(C5H8)n → dolichyl-diphosphate_C20H38O7P2(C5H8)n in the cytosol. HMR 7255, no gene assigned.
- dolichyl-diphosphate_C20H38O7P2(C5H8)n + H2O_H2O → dolichyl-phosphate_C20H37O4P(C5H8)n + Pi_H3PO4 in the cytosol. Dolichyl-Diphosphate Phosphohydrolase (EC 3.6.1.43), encoded by DOLPP1.
- dolichyl-phosphate_C20H37O4P(C5H8)n + UDP-N-acetylglucosamine_C17H27N3O17P2 → N-acetyl-D-glucosaminyldiphosphodolichol_C28H51NO12P2(C5H8)n + UMP_C9H13N2O9P in the cytosol. HMR_7264 (EC 2.7.8.15), encoded by DPAGT1.
- N-acetyl-D-glucosaminyldiphosphodolichol_C28H51NO12P2(C5H8)n + UDP-N-acetylglucosamine_C17H27N3O17P2 → N,N-chitobiosyldiphosphodolichol_C36H64N2O17P2(C5H8)n + UDP_C9H14N2O12P2 in the cytosol. HMR_7265 (EC 2.4.1.141), encoded by ALG14.
- GDP-mannose_C16H25N5O16P2 + N,N-chitobiosyldiphosphodolichol_C36H64N2O17P2(C5H8)n → beta-D-mannosyldiacetylchitobiosyldiphosphodolichol_C42H74N2O22P2(C5H8)n + GDP_C10H15N5O11P2 in the cytosol. HMR_7266 (EC 2.4.1.142), encoded by ALG1.
- beta-D-mannosyldiacetylchitobiosyldiphosphodolichol_C42H74N2O22P2(C5H8)n + GDP-mannose_C16H25N5O16P2 → alpha-D-mannosyl-beta-D-mannosyl-diacetylchitobiosyldiphosphodolichol_C48H84N2O27P2(C5H8)n + GDP_C10H15N5O11P2 in the cytosol. HMR_7267 (EC 2.4.1.132), encoded by ALG2.
- alpha-D-mannosyl-beta-D-mannosyl-diacetylchitobiosyldiphosphodolichol_C48H84N2O27P2(C5H8)n + GDP-mannose_C16H25N5O16P2 → G00005_(GlcNAc)2(Man)3(PP-Dol)1 + GDP_C10H15N5O11P2 in the cytosol. HMR_7268 (EC 2.4.1.257), encoded by ALG2.
- G00005_(GlcNAc)2(Man)3(PP-Dol)1 + GDP-mannose_C16H25N5O16P2 → G10526_(GlcNAc)2(Man)4(PP-Dol)1 + GDP_C10H15N5O11P2 in the cytosol. HMR_7269 (EC 2.4.1.131), encoded by ALG11.
- G10526_(GlcNAc)2(Man)4(PP-Dol)1 + GDP-mannose_C16H25N5O16P2 → G00006_(GlcNAc)2(Man)5(PP-Dol)1 + GDP_C10H15N5O11P2 in the cytosol. HMR_7270 (EC 2.4.1.131), encoded by ALG11.
- dolichyl-phosphate_C20H37O4P(C5H8)n + GDP-mannose_C16H25N5O16P2 → dolichyl-phosphate-D-mannose_C26H47O9P(C5H8)n + GDP_C10H15N5O11P2 in the cytosol. HMR_7271 (EC 2.4.1.83), encoded by (DPM1) or (DPM3).
- dehydrodolichol-diphosphate_C20H36O7P2(C5H8)n + H2O_H2O → dehydrodolichol-phosphate_C20H35O4P(C5H8)n + Pi_H3PO4 in the cytosol. HMR_7258, no gene assigned.
- dehydrodolichol-phosphate_C20H35O4P(C5H8)n + H2O_H2O → dehydrodolichol_C1080H1748O10 + Pi_H3PO4 in the cytosol. HMR_7259, no gene assigned.
- dehydrodolichol_C1080H1748O10 + H+_H + NADPH_C21H30N7O17P3 → dolichol_C20H36O(C5H8)n + NADP+_C21H29N7O17P3 in the cytosol. HMR_7260, no gene assigned.
- CTP_C9H16N3O14P3 + dolichol_C20H36O(C5H8)n → CDP_C9H15N3O11P2 + dolichyl-phosphate_C20H37O4P(C5H8)n in the cytosol. HMR_7263 (EC 2.7.1.108), encoded by DOLK.
- PPi_H4O7P2 + trans,trans,cis-geranyl-geranyl-pp_C20H36O7P2 ⇌ dimethylallyl-PP_C5H12O7P2 + farnesyl-PP_C15H28O7P2 in the cytosol. (2E, 6E)-Farnesyl Diphosphate Synthase (EC 2.5.1.10), encoded by (GGPS1) or (FDPS).
- dolichyl-phosphate-D-mannose_C26H47O9P(C5H8)n + G00006_(GlcNAc)2(Man)5(PP-Dol)1 → dolichyl-phosphate_C20H37O4P(C5H8)n + G10595_(GlcNAc)2(Man)6(PP-Dol)1 in the endoplasmic reticulum. HMR_7274 (EC 2.4.1.258), encoded by ALG3.
- dolichyl-phosphate_C20H37O4P(C5H8)n + H2O_H2O → dolichol_C20H36O(C5H8)n + Pi_H3PO4 in the endoplasmic reticulum. HMR_7261 (EC 2.4.1.256), encoded by ALG10.
- dolichyl-phosphate_C20H37O4P(C5H8)n + UDP-glucose_C15H24N2O17P2 → dolichyl-D-glucosyl-phosphate_C26H47O9P(C5H8)n + UDP_C9H14N2O12P2 in the endoplasmic reticulum. UDPglucose:Dolichyl-Phosphate Beta-D-Glucosyltransferase (EC 2.4.1.117), encoded by ALG5.
- dolichyl-D-glucosyl-phosphate_C26H47O9P(C5H8)n + G00007_(GlcNAc)2(Man)9(PP-Dol)1 → dolichyl-phosphate_C20H37O4P(C5H8)n + G10598_(Glc)1(GlcNAc)2(Man)9(PP-Dol)1 in the endoplasmic reticulum. HMR_7279 (EC 2.4.1.267), encoded by ALG6.
- dolichyl-D-glucosyl-phosphate_C26H47O9P(C5H8)n + G10598_(Glc)1(GlcNAc)2(Man)9(PP-Dol)1 → dolichyl-phosphate_C20H37O4P(C5H8)n + G10599_(Glc)2(GlcNAc)2(Man)9(PP-Dol)1 in the endoplasmic reticulum. HMR_7280 (EC 2.4.1.265), encoded by ALG8.
- dolichyl-D-glucosyl-phosphate_C26H47O9P(C5H8)n + G10599_(Glc)2(GlcNAc)2(Man)9(PP-Dol)1 → (Glc)3 (GlcNAc)2 (Man)9 (PP-Dol)1_(Glc)3(GlcNAc)2(Man)9(PP-Dol)1 + dolichyl-phosphate_C20H37O4P(C5H8)n in the endoplasmic reticulum. HMR_7281 (EC 2.4.1.256), encoded by (ALG10) or (ALG10B).
- (Glc)3 (GlcNAc)2 (Man)9 (PP-Dol)1_(Glc)3(GlcNAc)2(Man)9(PP-Dol)1 + [protein]-L-asparagine_C4H6N2O2 → (alpha-D-Glucosyl)3-(alpha-D-mannosyl)8-beta-D-mannosyl-diacetylchitobiosyl-L-asparagine (protein)_C88H147N2O70X + dolichyl-diphosphate_C20H38O7P2(C5H8)n in the endoplasmic reticulum. HMR_7285 (EC 2.4.99.18), encoded by (TUSC3) or (RPN2) or (DAD1) or (STT3A) or (STT3B) or (RPN1) or (DDOST).
- (alpha-D-Glucosyl)3-(alpha-D-mannosyl)8-beta-D-mannosyl-diacetylchitobiosyl-L-asparagine (protein)_C88H147N2O70X + H2O_H2O → (alpha-D-Glucosyl)2-(alpha-D-mannosyl)8-beta-D-mannosyl-diacetylchitobiosyl-L-asparagine (protein)_C82H137N2O65X + glucose_C6H12O6 in the endoplasmic reticulum. HMR_7286 (EC 3.2.1.106), encoded by MOGS.
- (alpha-D-Glucosyl)2-(alpha-D-mannosyl)8-beta-D-mannosyl-diacetylchitobiosyl-L-asparagine (protein)_C82H137N2O65X + H2O_H2O → (alpha-D-Glucosyl)-(alpha-D-mannosyl)8-beta-D-mannosyl-diacetylchitobiosyl-L-asparagine (protein)_C76H127N2O60X + glucose_C6H12O6 in the endoplasmic reticulum. HMR_7287 (EC 3.2.1.84), encoded by GANAB.
- (alpha-D-Glucosyl)-(alpha-D-mannosyl)8-beta-D-mannosyl-diacetylchitobiosyl-L-asparagine (protein)_C76H127N2O60X + H2O_H2O → glucosyl-(alpha-D-mannosyl)7-beta-D-mannosyl-diacetylchitobiosyl-L-asparagine, isoform C (protein)_C70H117N2O55X + mannose_C6H12O6 in the endoplasmic reticulum. HMR_7288, no gene assigned.
- glucosyl-(alpha-D-mannosyl)7-beta-D-mannosyl-diacetylchitobiosyl-L-asparagine, isoform C (protein)_C70H117N2O55X + H2O_H2O → glucosyl-(alpha-D-mannosyl)6-beta-D-mannosyl-diacetylchitobiosyl-L-asparagine (protein)_C64H107N2O50X + mannose_C6H12O6 in the endoplasmic reticulum. HMR_7291 (EC 3.2.1.113), encoded by (MAN1A1) or (MAN1C1) or (MAN1B1) or (MAN1A2).
- glucosyl-(alpha-D-mannosyl)6-beta-D-mannosyl-diacetylchitobiosyl-L-asparagine (protein)_C64H107N2O50X [endoplasmic reticulum] → glucosyl-(alpha-D-mannosyl)6-beta-D-mannosyl-diacetylchitobiosyl-L-asparagine (protein)_C64H107N2O50X [Golgi apparatus]. HMR_7294, no gene assigned.
- glucosyl-(alpha-D-mannosyl)6-beta-D-mannosyl-diacetylchitobiosyl-L-asparagine (protein)_C64H107N2O50X + 2 H2O_H2O → (alpha-D-mannosyl)5-beta-D-mannosyl-diacetylchitobiosyl-L-asparagine (protein) (B1)_C52H87N2O40X + glucose_C6H12O6 + mannose_C6H12O6 in the Golgi apparatus. HMR_7306, no gene assigned.
- (alpha-D-mannosyl)5-beta-D-mannosyl-diacetylchitobiosyl-L-asparagine (protein) (B1)_C52H87N2O40X + H2O_H2O → (alpha-D-mannosyl)4-beta-D-mannosyl-diacetylchitobiosyl-L-asparagine (protein)_C46H77N2O35X + mannose_C6H12O6 in the Golgi apparatus. HMR_7321 (EC 3.2.1.113), encoded by (MAN1A1) or (MAN1C1) or (MAN1B1) or (MAN1A2).
- (alpha-D-mannosyl)4-beta-D-mannosyl-diacetylchitobiosyl-L-asparagine (protein)_C46H77N2O35X + UDP-N-acetylglucosamine_C17H27N3O17P2 → nm4masn_C54H90N3O40X + UDP_C9H14N2O12P2 in the Golgi apparatus. HMR_7323 (EC 2.4.1.101), encoded by MGAT1.
- 2 H2O_H2O + nm4masn_C54H90N3O40X → 2 mannose_C6H12O6 + nm2masn_C42H70N3O30X in the Golgi apparatus. HMR_7324 (EC 3.2.1.114), encoded by (MAN2A1) or (MAN2A2).
- nm2masn_C42H70N3O30X + UDP-N-acetylglucosamine_C17H27N3O17P2 → n2m2masn_C50H83N4O35X + UDP_C9H14N2O12P2 in the Golgi apparatus. HMR_7325 (EC 2.4.1.143), encoded by MGAT2.
- n2m2masn_C50H83N4O35X + UDP-N-acetylglucosamine_C17H27N3O17P2 → n2m2nmasn_C58H96N5O40X + UDP_C9H14N2O12P2 in the Golgi apparatus. HMR_7326 (EC 2.4.1.144), encoded by MGAT3.
- n2m2masn_C50H83N4O35X + UDP-N-acetylglucosamine_C17H27N3O17P2 → G00020_(GlcNAc)5(Man)3(Asn)1 + UDP_C9H14N2O12P2 in the Golgi apparatus. HMR_7327 (EC 2.4.1.145), encoded by (MGAT4A) or (MGAT4B) or (MGAT4C).
- G00020_(GlcNAc)5(Man)3(Asn)1 + UDP-N-acetylglucosamine_C17H27N3O17P2 → G00021_(GlcNAc)6(Man)3(Asn)1 + UDP_C9H14N2O12P2 in the Golgi apparatus. HMR 7328 (EC 2.4.1.155), encoded by MGAT5.
- G00021_(GlcNAc)6(Man)3(Asn)1 + UDP-N-acetylglucosamine_C17H27N3O17P2 → G00022_(GlcNAc)7(Man)3(Asn)1 + UDP_C9H14N2O12P2 in the Golgi apparatus. Alpha-1, 6-Mannosyl-Glycoprotein 4-Beta-N-Acetylglucosaminyltransferase (EC 2.4.1.201), encoded by MGAT4C.
- GDP-L-fucose_C16H25N5O15P2 + n2m2masn_C50H83N4O35X → fn2m2masn_C56H93N4O39X + GDP_C10H15N5O11P2 in the Golgi apparatus. HMR_7332 (EC 2.4.1.68), encoded by FUT8.
- fn2m2masn_C56H93N4O39X + 2 UDP-galactose_C15H24N2O17P2 → l2fn2m2masn_C68H113N4O49X + 2 UDP_C9H14N2O12P2 in the Golgi apparatus. HMR_7333 (EC 2.4.1.38), encoded by (B4GALT1) or (B4GALT2) or (B4GALT5).
- 2 CMP-N-acetylneuraminate_C20H31N4O16P + l2fn2m2masn_C68H113N4O49X → 2 CMP_C9H14N3O8P + PA6_C90H145N6O65X in the Golgi apparatus. HMR_7334 (EC 2.4.99.1), encoded by (ST6GAL1) or (ST6GAL2).
- n2m2masn_C50H83N4O35X + UDP-N-acetylglucosamine_C17H27N3O17P2 → n3m2masn_C58H96N5O40X + UDP_C9H14N2O12P2 in the Golgi apparatus. HMR_8693 (EC 2.4.1.145), encoded by (MGAT4A) or (MGAT4B) or (MGAT4C).
- n3m2masn_C58H96N5O40X + UDP-N-acetylglucosamine_C17H27N3O17P2 → n4m2masn_C66H109N6O45X + UDP_C9H14N2O12P2 in the Golgi apparatus. HMR_8694 (EC 2.4.1.155), encoded by MGAT5.
- n4m2masn_C66H109N6O45X + UDP-N-acetylglucosamine_C17H27N3O17P2 → n5m2masn_C74H122N7O50X + UDP_C9H14N2O12P2 in the Golgi apparatus. HMR_8695, no gene assigned.
- glucosyl-(alpha-D-mannosyl)7-beta-D-mannosyl-diacetylchitobiosyl-L-asparagine, isoform C (protein)_C70H117N2O55X [endoplasmic reticulum] → glucosyl-(alpha-D-mannosyl)7-beta-D-mannosyl-diacetylchitobiosyl-L-asparagine, isoform C (protein)_C70H117N2O55X [Golgi apparatus]. HMR_7299, no gene assigned.
- glucosyl-(alpha-D-mannosyl)7-beta-D-mannosyl-diacetylchitobiosyl-L-asparagine, isoform C (protein)_C70H117N2O55X + 2 H2O_H2O → (alpha-D-mannosyl)6-beta-D-mannosyl-diacetylchitobiosyl-L-asparagine (protein) (C)_C58H97N2O45X + glucose_C6H12O6 + mannose_C6H12O6 in the Golgi apparatus. HMR_7304, no gene assigned.
- (alpha-D-mannosyl)6-beta-D-mannosyl-diacetylchitobiosyl-L-asparagine (protein) (C)_C58H97N2O45X + H2O_H2O → (alpha-D-mannosyl)5-beta-D-mannosyl-diacetylchitobiosyl-L-asparagine (protein) (C)_C52H87N2O40X + mannose_C6H12O6 in the Golgi apparatus. HMR_7319 (EC 3.2.1.113), encoded by (MAN1A1) or (MAN1C1) or (MAN1B1) or (MAN1A2).
- (alpha-D-mannosyl)5-beta-D-mannosyl-diacetylchitobiosyl-L-asparagine (protein) (C)_C52H87N2O40X + H2O_H2O → (alpha-D-mannosyl)4-beta-D-mannosyl-diacetylchitobiosyl-L-asparagine (protein)_C46H77N2O35X + mannose_C6H12O6 in the Golgi apparatus. HMR_7320 (EC 3.2.1.113), encoded by (MAN1A1) or (MAN1C1) or (MAN1B1) or (MAN1A2).
- (alpha-D-Glucosyl)-(alpha-D-mannosyl)8-beta-D-mannosyl-diacetylchitobiosyl-L-asparagine (protein)_C76H127N2O60X + H2O_H2O → glucosyl-(alpha-D-mannosyl)7-beta-D-mannosyl-diacetylchitobiosyl-L-asparagine, isoform B (protein)_C70H117N2O55X + mannose_C6H12O6 in the endoplasmic reticulum. HMR_7289 (EC 3.2.1.113), encoded by (MAN1A1) or (MAN1C1) or (MAN1B1) or (MAN1A2).
- glucosyl-(alpha-D-mannosyl)7-beta-D-mannosyl-diacetylchitobiosyl-L-asparagine, isoform B (protein)_C70H117N2O55X + H2O_H2O → glucosyl-(alpha-D-mannosyl)6-beta-D-mannosyl-diacetylchitobiosyl-L-asparagine (protein)_C64H107N2O50X + mannose_C6H12O6 in the endoplasmic reticulum. HMR_7292, no gene assigned.
- glucosyl-(alpha-D-mannosyl)7-beta-D-mannosyl-diacetylchitobiosyl-L-asparagine, isoform B (protein)_C70H117N2O55X [endoplasmic reticulum] → glucosyl-(alpha-D-mannosyl)7-beta-D-mannosyl-diacetylchitobiosyl-L-asparagine, isoform B (protein)_C70H117N2O55X [Golgi apparatus]. HMR_7298, no gene assigned.
- glucosyl-(alpha-D-mannosyl)7-beta-D-mannosyl-diacetylchitobiosyl-L-asparagine, isoform B (protein)_C70H117N2O55X + 2 H2O_H2O → (alpha-D-mannosyl)6-beta-D-mannosyl-diacetylchitobiosyl-L-asparagine (protein) (B2)_C58H97N2O45X + glucose_C6H12O6 + mannose_C6H12O6 in the Golgi apparatus. HMR_7305, no gene assigned.
- (alpha-D-mannosyl)6-beta-D-mannosyl-diacetylchitobiosyl-L-asparagine (protein) (B2)_C58H97N2O45X + H2O_H2O → (alpha-D-mannosyl)5-beta-D-mannosyl-diacetylchitobiosyl-L-asparagine (protein) (B1)_C52H87N2O40X + mannose_C6H12O6 in the Golgi apparatus. HMR_7317 (EC 3.2.1.113), encoded by (MAN1A1) or (MAN1C1) or (MAN1B1) or (MAN1A2).
- (alpha-D-mannosyl)6-beta-D-mannosyl-diacetylchitobiosyl-L-asparagine (protein) (B2)_C58H97N2O45X + H2O_H2O → (alpha-D-mannosyl)5-beta-D-mannosyl-diacetylchitobiosyl-L-asparagine (protein) (B2)_C52H87N2O40X + mannose_C6H12O6 in the Golgi apparatus. HMR_7318 (EC 3.2.1.113), encoded by (MAN1A1) or (MAN1C1) or (MAN1B1) or (MAN1A2).
- (alpha-D-mannosyl)5-beta-D-mannosyl-diacetylchitobiosyl-L-asparagine (protein) (B2)_C52H87N2O40X + H2O_H2O → (alpha-D-mannosyl)4-beta-D-mannosyl-diacetylchitobiosyl-L-asparagine (protein)_C46H77N2O35X + mannose_C6H12O6 in the Golgi apparatus. HMR_7322 (EC 3.2.1.113), encoded by (MAN1A1) or (MAN1C1) or (MAN1B1) or (MAN1A2).
- (alpha-D-Glucosyl)-(alpha-D-mannosyl)8-beta-D-mannosyl-diacetylchitobiosyl-L-asparagine (protein)_C76H127N2O60X + H2O_H2O → (alpha-D-mannosyl)8-beta-D-mannosyl-diacetylchitobiosyl-L-asparagine (protein)_C70H117N2O55X + glucose_C6H12O6 in the endoplasmic reticulum. HMR_7290, no gene assigned.
- (alpha-D-mannosyl)8-beta-D-mannosyl-diacetylchitobiosyl-L-asparagine (protein)_C70H117N2O55X + H2O_H2O → (alpha-D-mannosyl)7-beta-D-mannosyl-diacetylchitobiosyl-L-asparagine, isoform B (protein)_C64H107N2O50X + mannose_C6H12O6 in the endoplasmic reticulum. HMR_7293 (EC 3.2.1.113), encoded by (MAN1A1) or (MAN1C1) or (MAN1B1) or (MAN1A2).
- (alpha-D-mannosyl)7-beta-D-mannosyl-diacetylchitobiosyl-L-asparagine, isoform B (protein)_C64H107N2O50X [endoplasmic reticulum] → (alpha-D-mannosyl)7-beta-D-mannosyl-diacetylchitobiosyl-L-asparagine, isoform B (protein)_C64H107N2O50X [Golgi apparatus]. HMR_7300, no gene assigned.
- (alpha-D-mannosyl)7-beta-D-mannosyl-diacetylchitobiosyl-L-asparagine, isoform B (protein)_C64H107N2O50X + H2O_H2O → (alpha-D-mannosyl)6-beta-D-mannosyl-diacetylchitobiosyl-L-asparagine (protein) (B1)_C58H97N2O45X + mannose_C6H12O6 in the Golgi apparatus. HMR_7311 (EC 3.2.1.113), encoded by (MAN1A1) or (MAN1C1) or (MAN1B1) or (MAN1A2).
- (alpha-D-mannosyl)6-beta-D-mannosyl-diacetylchitobiosyl-L-asparagine (protein) (B1)_C58H97N2O45X + H2O_H2O → (alpha-D-mannosyl)5-beta-D-mannosyl-diacetylchitobiosyl-L-asparagine (protein) (B1)_C52H87N2O40X + mannose_C6H12O6 in the Golgi apparatus. HMR_7316 (EC 3.2.1.113), encoded by (MAN1A1) or (MAN1C1) or (MAN1B1) or (MAN1A2).
- (alpha-D-mannosyl)7-beta-D-mannosyl-diacetylchitobiosyl-L-asparagine, isoform B (protein)_C64H107N2O50X + H2O_H2O → (alpha-D-mannosyl)6-beta-D-mannosyl-diacetylchitobiosyl-L-asparagine (protein) (B2)_C58H97N2O45X + mannose_C6H12O6 in the Golgi apparatus. HMR_7312 (EC 3.2.1.113), encoded by (MAN1A1) or (MAN1C1) or (MAN1B1) or (MAN1A2).
- (alpha-D-mannosyl)8-beta-D-mannosyl-diacetylchitobiosyl-L-asparagine (protein)_C70H117N2O55X [endoplasmic reticulum] → (alpha-D-mannosyl)8-beta-D-mannosyl-diacetylchitobiosyl-L-asparagine (protein)_C70H117N2O55X [Golgi apparatus]. HMR_7307, no gene assigned.
- (alpha-D-mannosyl)8-beta-D-mannosyl-diacetylchitobiosyl-L-asparagine (protein)_C70H117N2O55X + H2O_H2O → (alpha-D-mannosyl)7-beta-D-mannosyl-diacetylchitobiosyl-L-asparagine, isoform A (protein)_C64H107N2O50X + mannose_C6H12O6 in the Golgi apparatus. HMR_7308 (EC 3.2.1.113), encoded by (MAN1A1) or (MAN1C1) or (MAN1B1) or (MAN1A2).
- (alpha-D-mannosyl)7-beta-D-mannosyl-diacetylchitobiosyl-L-asparagine, isoform A (protein)_C64H107N2O50X + H2O_H2O → (alpha-D-mannosyl)6-beta-D-mannosyl-diacetylchitobiosyl-L-asparagine (protein) (A)_C58H97N2O45X + mannose_C6H12O6 in the Golgi apparatus. HMR_7310 (EC 3.2.1.113), encoded by (MAN1A1) or (MAN1C1) or (MAN1B1) or (MAN1A2).
- (alpha-D-mannosyl)6-beta-D-mannosyl-diacetylchitobiosyl-L-asparagine (protein) (A)_C58H97N2O45X + H2O_H2O → (alpha-D-mannosyl)5-beta-D-mannosyl-diacetylchitobiosyl-L-asparagine (protein) (C)_C52H87N2O40X + mannose_C6H12O6 in the Golgi apparatus. HMR_7315 (EC 3.2.1.113), encoded by (MAN1A1) or (MAN1C1) or (MAN1B1) or (MAN1A2).
- (alpha-D-mannosyl)7-beta-D-mannosyl-diacetylchitobiosyl-L-asparagine, isoform A (protein)_C64H107N2O50X + H2O_H2O → (alpha-D-mannosyl)6-beta-D-mannosyl-diacetylchitobiosyl-L-asparagine (protein) (C)_C58H97N2O45X + mannose_C6H12O6 in the Golgi apparatus. HMR_7313 (EC 3.2.1.113), encoded by (MAN1A1) or (MAN1C1) or (MAN1B1) or (MAN1A2).
- (alpha-D-mannosyl)8-beta-D-mannosyl-diacetylchitobiosyl-L-asparagine (protein)_C70H117N2O55X + H2O_H2O → (alpha-D-mannosyl)7-beta-D-mannosyl-diacetylchitobiosyl-L-asparagine, isoform C (protein)_C64H107N2O50X + mannose_C6H12O6 in the Golgi apparatus. HMR_7309 (EC 3.2.1.113), encoded by (MAN1A1) or (MAN1C1) or (MAN1B1) or (MAN1A2).
- (alpha-D-mannosyl)7-beta-D-mannosyl-diacetylchitobiosyl-L-asparagine, isoform C (protein)_C64H107N2O50X + H2O_H2O → (alpha-D-mannosyl)6-beta-D-mannosyl-diacetylchitobiosyl-L-asparagine (protein) (C)_C58H97N2O45X + mannose_C6H12O6 in the Golgi apparatus. HMR_7314 (EC 3.2.1.113), encoded by (MAN1A1) or (MAN1C1) or (MAN1B1) or (MAN1A2).
- (alpha-D-Glucosyl)-(alpha-D-mannosyl)8-beta-D-mannosyl-diacetylchitobiosyl-L-asparagine (protein)_C76H127N2O60X [endoplasmic reticulum] → (alpha-D-Glucosyl)-(alpha-D-mannosyl)8-beta-D-mannosyl-diacetylchitobiosyl-L-asparagine (protein)_C76H127N2O60X [Golgi apparatus]. HMR_7297, no gene assigned.
- (alpha-D-Glucosyl)-(alpha-D-mannosyl)8-beta-D-mannosyl-diacetylchitobiosyl-L-asparagine (protein)_C76H127N2O60X + 2 H2O_H2O → (alpha-D-mannosyl)7-beta-D-mannosyl-diacetylchitobiosyl-L-asparagine, isoform A (protein)_C64H107N2O50X + glucose_C6H12O6 + mannose_C6H12O6 in the Golgi apparatus. HMR_7303, no gene assigned.
- (alpha-D-Glucosyl)2-(alpha-D-mannosyl)8-beta-D-mannosyl-diacetylchitobiosyl-L-asparagine (protein)_C82H137N2O65X [endoplasmic reticulum] → (alpha-D-Glucosyl)2-(alpha-D-mannosyl)8-beta-D-mannosyl-diacetylchitobiosyl-L-asparagine (protein)_C82H137N2O65X [Golgi apparatus]. HMR_7296, no gene assigned.
- (alpha-D-Glucosyl)2-(alpha-D-mannosyl)8-beta-D-mannosyl-diacetylchitobiosyl-L-asparagine (protein)_C82H137N2O65X + 3 H2O_H2O → (alpha-D-mannosyl)7-beta-D-mannosyl-diacetylchitobiosyl-L-asparagine, isoform A (protein)_C64H107N2O50X + 2 glucose_C6H12O6 + mannose_C6H12O6 in the Golgi apparatus. HMR_7302, no gene assigned.
- (alpha-D-Glucosyl)3-(alpha-D-mannosyl)8-beta-D-mannosyl-diacetylchitobiosyl-L-asparagine (protein)_C88H147N2O70X [endoplasmic reticulum] → (alpha-D-Glucosyl)3-(alpha-D-mannosyl)8-beta-D-mannosyl-diacetylchitobiosyl-L-asparagine (protein)_C88H147N2O70X [Golgi apparatus]. HMR_7295, no gene assigned.
- (alpha-D-Glucosyl)3-(alpha-D-mannosyl)8-beta-D-mannosyl-diacetylchitobiosyl-L-asparagine (protein)_C88H147N2O70X + 4 H2O_H2O → (alpha-D-mannosyl)7-beta-D-mannosyl-diacetylchitobiosyl-L-asparagine, isoform A (protein)_C64H107N2O50X + 3 glucose_C6H12O6 + mannose_C6H12O6 in the Golgi apparatus. HMR_7301, no gene assigned.
- dolichyl-diphosphate_C20H38O7P2(C5H8)n + H2O_H2O → dolichyl-phosphate_C20H37O4P(C5H8)n + Pi_H3PO4 in the endoplasmic reticulum. HMR_8691, encoded by DOLPP1.
- dolichyl-D-glucosyl-phosphate_C26H47O9P(C5H8)n + H2O_H2O → dolichyl-phosphate_C20H37O4P(C5H8)n + glucose_C6H12O6 in the endoplasmic reticulum. HMR_8692, no gene assigned.
- dolichyl-phosphate-D-mannose_C26H47O9P(C5H8)n + G10595_(GlcNAc)2(Man)6(PP-Dol)1 → dolichyl-phosphate_C20H37O4P(C5H8)n + G10596_(GlcNAc)2(Man)7(PP-Dol)1 in the endoplasmic reticulum. HMR_7275 (EC 2.4.1.259), encoded by ALG9.
- dolichyl-phosphate-D-mannose_C26H47O9P(C5H8)n + G10596_(GlcNAc)2(Man)7(PP-Dol)1 → dolichyl-phosphate_C20H37O4P(C5H8)n + G10597_(GlcNAc)2(Man)8(PP-Dol)1 in the endoplasmic reticulum. HMR_7276 (EC 2.4.1.260), encoded by ALG12.
- dolichyl-phosphate-D-mannose_C26H47O9P(C5H8)n + G10597_(GlcNAc)2(Man)8(PP-Dol)1 → dolichyl-phosphate_C20H37O4P(C5H8)n + G00007_(GlcNAc)2(Man)9(PP-Dol)1 in the endoplasmic reticulum. HMR_7277 (EC 2.4.1.261), encoded by ALG9.
- H2O_H2O + PA6_C90H145N6O65X → 6-deoxy-L-galactose_C6H12O5 + de-Fuc form of PA6_C84H135N6O61X in the compartment C_s. HMR_7580 (EC 3.2.1.51), encoded by (FUCA2) or (FUCA1).
- H2O_H2O + PA6_C90H145N6O65X → 6-deoxy-L-galactose_C6H12O5 + de-Fuc form of PA6_C84H135N6O61X in the compartment C_l. HMR_7582 (EC 3.2.1.51), encoded by (FUCA2) or (FUCA1).
- de-Fuc form of PA6_C84H135N6O61X + H2O_H2O → [protein]-L-asparagine_C4H6N2O2 + de-Fuc form of PA6 (wo peptide linkage)_C84H136N6O62 in the compartment C_l. HMR_7574 (EC 3.5.1.26), encoded by AGA.
- de-Fuc form of PA6 (wo peptide linkage)_C84H136N6O62 + H2O_H2O → de-Fuc, GlcNAc removed PA6 (wo peptide linkage)_C76H123N5O57 + N-acetylglucosamine_C8H15NO6 in the compartment C_l. HMR_7575 (EC 3.2.1.96), encoded by ENGASE.
- de-Fuc, GlcNAc removed PA6 (wo peptide linkage)_C76H123N5O57 + 2 H2O_H2O → l2n2m2mn_C54H91N3O41 + 2 N-acetylneuraminate_C11H19NO9 in the compartment C_l. HMR_7576 (EC 3.4.16.5, 3.2.1.18, 3.2.1.23), encoded by (CTSA) or (NEU2) or (NEU3) or (GLB1) or (NEU4) or (NEU1).
- 2 H2O_H2O + l2n2m2mn_C54H91N3O41 → 2 galactose_C6H12O6 + n2m2mn_C42H71N3O31 in the compartment C_l. HMR_7577 (EC 3.1.6.4, 3.2.1.18, 3.2.1.23, 3.4.16.5), encoded by (CTSA) or (GALNS) or (GLB1) or (NEU1).
- 2 H2O_H2O + n2m2mn_C42H71N3O31 → (alpha-D-mannosyl)2-beta-D-mannosyl-N-acetylglucosamine_C26H45NO21 + 2 N-acetylglucosamine_C8H15NO6 in the compartment C_l. HMR_7578 (EC 3.2.1.52), encoded by (HEXB) or (HEXA).
- (alpha-D-mannosyl)2-beta-D-mannosyl-N-acetylglucosamine_C26H45NO21 + 2 H2O_H2O → beta-1,4-mannose-N-acetylglucosamine_C14H25NO11 + 2 mannose_C6H12O6 in the compartment C_l. HMR_7428 (EC 3.2.1.24), encoded by (MAN2B1) or (MAN2C1).
- beta-1,4-mannose-N-acetylglucosamine_C14H25NO11 + H2O_H2O → mannose_C6H12O6 + N-acetylglucosamine_C8H15NO6 in the compartment C_l. HMR_7429 (EC 3.2.1.25), encoded by MANBA.
- H2O_H2O + n2m2nmasn_C58H96N5O40X → [protein]-L-asparagine_C4H6N2O2 + n2m2nm_C58H97N5O41 in the compartment C_l. HMR_7585 (EC 3.5.1.26), encoded by AGA.
- H2O_H2O + n2m2nm_C58H97N5O41 → n2m2nmn_C50H84N4O36 + N-acetylglucosamine_C8H15NO6 in the compartment C_l. HMR_7586, encoded by ENGASE.
- 3 H2O_H2O + n2m2nmn_C50H84N4O36 → (alpha-D-mannosyl)2-beta-D-mannosyl-N-acetylglucosamine_C26H45NO21 + 3 N-acetylglucosamine_C8H15NO6 in the compartment C_l. HMR_7587 (EC 3.2.1.52), encoded by (HEXB) or (HEXA).

Genes: GGPS1, FDPS, DHDDS, DOLPP1, ALG10, DOLK, DPAGT1, ALG14, ALG1, ALG2, ALG11, DPM1, DPM3, ALG3, ALG9, ALG12, ALG5, ALG6, ALG8, ALG10B, TUSC3, RPN2, DAD1, STT3A, STT3B, RPN1, DDOST, MOGS, GANAB, MAN1A1, MAN1C1, MAN1B1, MAN1A2, MGAT1, MAN2A1, MAN2A2, MGAT2, MGAT3, MGAT4A, MGAT4B, MGAT4C, MGAT5, FUT8, B4GALT1, B4GALT2, B4GALT5, ST6GAL1, ST6GAL2, MAN2B1, MAN2C1, MANBA, AGA, ENGASE, CTSA, NEU2, NEU3, GLB1, NEU4, NEU1, GALNS, HEXB, HEXA, FUCA2, FUCA1